AGORA2 Escherichia coli KTE222: genome-scale metabolic model of Escherichia coli KTE222 (version 2.01)
AGORA2 reconstructs the metabolism of human-associated microbes: drafts from KBase/ModelSEED refined with the DEMETER pipeline (Heinken et al. 2023, PMID 36658342).

The model has 3623 reactions, 3133 metabolites and 1397 genes. Metabolites by compartment: cytosol 2001, extracellular space 566, periplasm 566.

Subsystems (reactions, genes):
- Transport, periplasmatic: 1163, 0
- Exchange/demand reaction: 586, 114
- Glycerophospholipid metabolism: 203, 71
- Drug metabolism: 185, 4
- Fatty acid synthesis: 133, 15
- Nucleotide interconversion: 85, 71
- Arginine and proline metabolism: 46, 67
- Cell wall biosynthesis: 39, 36
- Reactions with no subsystem: 39, 18
- Glycolysis/gluconeogenesis: 38, 66
- Phenylalanine metabolism: 35, 38
- Xenobiotics metabolism: 35, 40
- Pyruvate metabolism: 34, 67
- Valine, leucine, and isoleucine metabolism: 32, 37
- Pentose and glucuronate interconversions: 31, 51
- Lipopolysaccharide biosynthesis: 31, 30
- Pentose phosphate pathway: 30, 43
- Methionine and cysteine metabolism: 29, 40
- Folate metabolism: 29, 33
- Fructose and mannose metabolism: 29, 55
- Ubiquinone and other terpenoid-quinone biosynthesis: 28, 18
- Starch and sucrose metabolism: 27, 33
- Citric acid cycle: 26, 38
- Glycine, serine, alanine, and threonine metabolism: 23, 40
- Pyrimidine synthesis: 23, 22
- Flavonoid, isoflavonoid, and polyphenol metabolism: 22, 20
- Lysine metabolism: 21, 24
- Fatty acid oxidation: 21, 24
- Vitamin B12 metabolism: 21, 14
- NAD metabolism: 21, 26
- Tyrosine metabolism: 20, 30
- Terpenoid backbone biosynthesis: 20, 16
- Glyoxylate and dicarboxylate metabolism: 19, 39
- Biotin metabolism: 19, 12
- Tryptophan metabolism: 18, 29
- Peptide metabolism: 18, 11
- Propanoate metabolism: 17, 34
- Purine catabolism: 17, 22
- Aminosugar metabolism: 17, 29
- Histidine metabolism: 17, 18
- Pyrimidine catabolism: 16, 19
- Vitamin B2 metabolism: 16, 19
- Vitamin B6 metabolism: 15, 19
- Miscellaneous: 15, 28
- Thiamine metabolism: 15, 22
- Galactose metabolism: 15, 21
- CoA synthesis: 13, 11
- Glutamate metabolism: 13, 23
- Sulfur metabolism: 13, 21
- Purine synthesis: 13, 14
- Alanine and aspartate metabolism: 12, 15
- Glutathione metabolism: 11, 25
- Urea cycle: 10, 20
- Sphingolipid metabolism: 10, 6
- Butanoate metabolism: 9, 10
- Heme synthesis: 9, 11
- Inositol phosphate metabolism: 9, 9
- Ascorbate and aldarate metabolism: 8, 14
- Beta-alanine metabolism: 8, 16
- Nitrogen metabolism: 7, 6
- Aminobenzoate degradation: 6, 7
- Bile acid metabolism: 6, 2
- Plant polysaccharide degradation: 6, 6
- Nucleotide sugar metabolism: 6, 12
- N-glycan degradation: 6, 6
- Others: 6, 8
- Vitamin A metabolism: 6, 12
- Methane metabolism: 5, 6
- O-glycan degradation: 5, 3
- Unassigned: 5, 8
- Nucleotide salvage pathway: 4, 6
- Phenylpropanoid biosynthesis: 4, 2
- Cholesterol metabolism: 4, 4
- Squalene and cholesterol synthesis: 4, 7
- Geraniol degradation: 4, 9
- Fluorobenzoate degradation: 3, 1
- Benzoate degradation: 3, 2
- Tetrahydrobiopterin metabolism: 3, 2
- Fatty acid biosynthesis: 3, 2
- ROS detoxification: 3, 9
- Zeatin biosynthesis: 2, 2
- Toluene degradation: 2, 3
- Atrazine degradation: 2, 2
- Oxidative phosphorylation: 2, 4
- Steroid metabolism: 2, 4
- Biosynthesis of siderophore group nonribosomal peptides: 2, 4
- Polyketide sugar unit biosynthesis: 2, 2
- Primary amine metabolism: 2, 2
- Diterpenoid biosynthesis: 2, 1
- tRNA Charging: 2, 3
- Bile acid synthesis: 2, 9
- Taurine and hypotaurine metabolism: 2, 6
- Histone phosphorylation: 2, 5
- Limonene and pinene degradation: 2, 3
- Naphthalene degradation: 2, 4
- CoA catabolism: 2, 3
- Selenoamino acid metabolism: 2, 5
- Carbon fixation pathways in prokaryotes: 1, 4
- Glycine, serine and threonine metabolism: 1, 1
- Transport, extracellular: 1, 0
- C5-branched dibasic acid metabolism: 1, 2
- Nicotine degradation: 1, 1
- Heparan sulfate degradation: 1, 1
- Glycosphingolipid metabolism: 1, 1
- Arachidonic acid metabolism: 1, 2
- D-Arginine and D-ornithine metabolism: 1, 2
- Cyanoamino acid metabolism: 1, 3
- Lipoate metabolism: 1, 2
- Carbon fixation in photosynthetic organisms: 1, 1
- Isoquinoline alkaloid biosynthesis: 1, 1